bin_003 (David-Lee86/min-com-choc): protein S-nitrosylation and denitrosylation
Organism: an organism or community that the file does not name
5 reactions and 1 gene.

- S-nitrosoglutathione + NADH + H+ -> S-(hydroxysulfenamide)glutathione + NAD+ in the cytosol. RXN-17884, encoded by bin_003_contig9_110712_111836_+.
- S-(hydroxysulfenamide)glutathione + glutathione -> glutathione disulfide + hydroxylamine in the cytosol. RXN-17886, no gene assigned.
- 2 H+ + hydroxylamine + NADH -> ammonium + H2O + NAD+ in the cytosol. Ammonia:(acceptor) oxidoreductase, no gene assigned.
- a [protein]-L-cysteine + nitric oxide + dioxygen -> a [protein] 3-nitrosothio-L-alanine + superoxide + H+ in the cytosol. RXN-17880, no gene assigned.
- a [protein] 3-nitrosothio-L-alanine + glutathione <-> a [protein]-L-cysteine + S-nitrosoglutathione in the cytosol. RXN-17887, no gene assigned.